Glycerophospholipid metabolism in Microcystis aeruginosa (strain NIES-843)
Subsystem of Path2Models BMID000000141745, a genome-scale metabolic model of Microcystis aeruginosa (strain NIES-843). It holds 12 reactions and 19 genes.
The model assigns no subsystems; reactions are grouped by the KEGG pathway of their KEGG reaction, so a group may be only a fragment of its pathway. Arrows are two-way because the pipeline did not curate directions.

1. sn-Glycerol-3-phosphate:NAD+ 2-oxidoreductase, EC 1.1.1.261, 1.1.1.8, 1.1.1.94
   H(+) + NADH(2-) + glycerone phosphate <-> sn-glycerol 3-phosphate(2-) + NAD(+)  (intracellular)
   Genes: MAE_31130

2. acyl-CoA:sn-glycerol-3-phosphate 1-O-acyltransferase, EC 2.3.1.15
   CoA + 1-acyl-sn-glycerol 3-phosphate <-> acyl-CoA + sn-glycerol 3-phosphate(2-)  (intracellular)
   Genes: MAE_14640 or MAE_19480 or MetaCyc_GHO8_1953_MONOMER

3. acyl-CoA:1-acyl-sn-glycerol-3-phosphate 2-O-acyltransferase, EC 2.3.1.51
   a 1,2-diacylglycerol-3-phosphate + CoA <-> 1-acyl-sn-glycerol 3-phosphate + acyl-CoA  (intracellular)
   Genes: MAE_35240 or MetaCyc_GHO8_3549_MONOMER

4. sn-Glycerol-3-phosphate:NADP+ 2-oxidoreductase, EC 1.1.1.261, 1.1.1.94
   H(+) + NADPH + glycerone phosphate <-> NADP(+) + sn-glycerol 3-phosphate(2-)  (intracellular)
   Genes: MAE_31130 or MetaCyc_GHO8_3134_MONOMER

5. CDP-diacylglycerol:sn-glycerol-3-phosphate 3-phosphatidyltransferase, EC 2.7.8.5
   H(+) + CMP + 3-(3-sn-phosphatidyl)-sn-glycerol 1-phosphate <-> a CDP-diacylglycerol + sn-glycerol 3-phosphate(2-)  (intracellular)
   Genes: MAE_22470 or MAE_48150 or MetaCyc_GHO8_4852_MONOMER

6. CTP:phosphatidate cytidyltransferase, EC 2.7.7.41
   H(+) + diphosphate(3-) + a CDP-diacylglycerol <-> H(+) + a 1,2-diacylglycerol-3-phosphate + CTP(3-)  (intracellular)
   Genes: MAE_22460 or MAE_55360 or MetaCyc_GHO8_2260_MONOMER or MetaCyc_GHO8_3425_MONOMER or MetaCyc_GHO8_5582_MONOMER

7. ATP:1,2-diacylglycerol 3-phosphotransferase, EC 2.7.1.107
   H(+) + a 1,2-diacylglycerol-3-phosphate + ADP <-> ATP + 1,2-diacyl-sn-glycerol  (intracellular)
   Genes: MAE_39670 or MetaCyc_GHO8_3999_MONOMER or MetaCyc_GHO8_5755_MONOMER

8. 1,2-diacyl-sn-glycerol 3-phosphate phosphohydrolase, EC 3.1.3.4, 3.1.3.81
   1,2-diacyl-sn-glycerol + phosphate <-> a 1,2-diacylglycerol-3-phosphate + H2O  (intracellular)
   Genes: MAE_39670

9. CTP:1,2-diacyl-sn-glycerol 3-phosphotransferase, EC 2.7.1.174
   H(+) + a 1,2-diacylglycerol-3-phosphate + CDP <-> 1,2-diacyl-sn-glycerol + CTP(3-)  (intracellular)
   Genes: MAE_39670

10. CDP-diacylglycerol:L-serine 3-phosphatidyltransferase, EC 2.7.8.8
   H(+) + CMP + 3-sn-phosphatidyl-L-serine <-> a CDP-diacylglycerol + L-serine  (intracellular)

11. Phosphatidylglycerophosphate phosphohydrolase, EC 3.1.3.27
   H2O + 3-(3-sn-phosphatidyl)-sn-glycerol 1-phosphate <-> sn-glycerol 3-phosphate(2-) + phosphate  (intracellular)

12. Phsophatidyl-L-serine carboxy-lyase, EC 4.1.1.65
   H(+) + 3-sn-phosphatidyl-L-serine <-> CO(2) + sn-glycero-3-phosphoethanolamine zwitterion  (intracellular)
   Genes: MetaCyc_GHO8_5239_MONOMER

Genes: MAE_35240, MetaCyc_GHO8_3549_MONOMER, MAE_14640, MAE_19480, MetaCyc_GHO8_1953_MONOMER, MAE_39670, MetaCyc_GHO8_3999_MONOMER, MetaCyc_GHO8_5755_MONOMER, MAE_31130, MetaCyc_GHO8_3134_MONOMER, MAE_22460, MAE_55360, MetaCyc_GHO8_2260_MONOMER, MetaCyc_GHO8_3425_MONOMER, MetaCyc_GHO8_5582_MONOMER, MAE_22470, MAE_48150, MetaCyc_GHO8_4852_MONOMER, MetaCyc_GHO8_5239_MONOMER